One subsystem of AGORA2 Bacillus cereus VD048, a genome-scale metabolic model of Bacillus cereus VD048, version 2.01: 35 reactions and 25 genes.

reaction | equation | compartment | EC | gene rule | PMID
S-Adenosyl-L-methionine:Anhalonidine O-methyltransferase | Anhalonidine + S-Adenosyl-L-methionine <-> S-Adenosyl-L-homocysteine + Anhalonine + H+ | cytosol | - | IIG_RS17885 or WP_002011374.1 | -
S-adenosyl-L-methionine:aklanonate O-methyltransferase | Aklanonic acid + S-Adenosyl-L-methionine <-> S-Adenosyl-L-homocysteine + Aklanonic acid methyl ester | cytosol | - | WP_002011374.1 or IIG_RS17885 | -
S-Adenosyl-L-methionine:zymosterol C-methyltransferase | S-Adenosyl-L-methionine + zymosterol <-> S-Adenosyl-L-homocysteine + Fecosterol + H+ | cytosol | - | IIG_RS13400 or WP_002012616.1 | -
S-Adenosyl-L-methionine: Cycloartenol Methyltransferase | S-Adenosyl-L-methionine + Cycloartenol <-> 24-Methylenecycloartanol + S-Adenosyl-L-homocysteine + H+ | cytosol | - | WP_002012616.1 or IIG_RS13400 | -
S-Adenosyl-L-methionine:D-cathine N-methyltransferase | S-Adenosyl-L-methionine + Cathine <-> S-Adenosyl-L-homocysteine + H+ + (+)-Pseudoephedrine | cytosol | - | WP_002011374.1 or IIG_RS17885 | -
S-adenosyl-L-methionine:4-demethylpremithramycinone O-methyltransferase | 4-Demethylpremithramycinone + S-Adenosyl-L-methionine <-> S-Adenosyl-L-homocysteine + H+ + Premithramycinone | cytosol | - | IIG_RS17885 or WP_002011374.1 | -
S-adenosyl-L-methionine:demethylspheroidene O-methyltransferase | S-Adenosyl-L-methionine + Hydroxyspirilloxanthin <-> S-Adenosyl-L-homocysteine + H+ + Spirilloxanthin | cytosol | - | WP_002011374.1 or IIG_RS17885 | -
S-adenosyl-L-methionine:demethylspheroidene O-methyltransferase | 3,4-Dehydrorhodopin + S-Adenosyl-L-methionine <-> S-Adenosyl-L-homocysteine + Anhydrorhodovibrin + H+ | cytosol | - | IIG_RS17885 or WP_002011374.1 | -
S-adenosyl-L-methionine:demethylspheroidene O-methyltransferase | S-Adenosyl-L-methionine + Demethylspheroidene <-> S-Adenosyl-L-homocysteine + H+ + Spheroidene | cytosol | - | IIG_RS17885 or WP_002011374.1 | -
S-adenosyl-L-methionine:demethylspheroidene O-methyltransferase | 3,4-Dihydrorhodovibrin + S-Adenosyl-L-methionine <-> S-Adenosyl-L-homocysteine + H+ + 3,4,3,4-Tetrahydrospirilloxanthin | cytosol | - | IIG_RS17885 or WP_002011374.1 | -
S-adenosyl-L-methionine:demethylspheroidene O-methyltransferase | S-Adenosyl-L-methionine + Rhodopin <-> 3,4-Dihydroanhydrorhodovibrin + S-Adenosyl-L-homocysteine + H+ | cytosol | - | IIG_RS17885 or WP_002011374.1 | -
S-Adenosyl-L-methionine: Floramultine O-methyltransferase | S-Adenosyl-L-methionine + Floramultine <-> S-Adenosyl-L-homocysteine + H+ + Kreysigine | cytosol | - | IIG_RS17885 or WP_002011374.1 | -
S-Adenosyl-L-methionine: 2-Hexaprenyl-6-methoxy-1,4-benzoquinone methyltransferase | 2-Hexaprenyl-6-methoxy-1,4-benzoquinone + S-Adenosyl-L-methionine <-> 2-Hexaprenyl-3-methyl-6-methoxy-1,4-benzoquinone + S-Adenosyl-L-homocysteine + H+ | cytosol | - | WP_002011374.1 or IIG_RS17885 | -
S-Adenosyl-L-methionine: 2-Hexaprenyl-6-hydroxyphenol methyltransferase | 2-Hexaprenyl-6-hydroxyphenol + S-Adenosyl-L-methionine <-> 2-Hexaprenyl-6-methoxyphenol + S-Adenosyl-L-homocysteine + H+ | cytosol | - | WP_002011374.1 or IIG_RS17885 | -
S-Adenosyl-L-methionine:Isoandrocymbine O-methyltransferase | S-Adenosyl-L-methionine + Isoandrocymbine <-> S-Adenosyl-L-homocysteine + H+ + O-Methylandrocymbine | cytosol | - | WP_002011374.1 or IIG_RS17885 | -
S-adenosyl-L-methionine:juvenile hormone III acid O-methyltransferase | S-Adenosyl-L-methionine + Juvenile hormone III acid <-> S-Adenosyl-L-homocysteine + Juvenile hormone III | cytosol | - | WP_002011374.1 or IIG_RS17885 | -
S-adenosyl-L-methionine:2-methyl-6-phytyl-1,4-benzoquinol C3-methyltransferase | 2-Methyl-6-phytylquinol + S-Adenosyl-L-methionine <-> 2,3-Dimethyl-5-phytylquinol + S-Adenosyl-L-homocysteine + H+ | cytosol | - | IIG_RS17885 or WP_002011374.1 | -
S-adenosyl-L-methionine:16-methoxy-2,3-dihydro-3-hydroxytabersonine N-methyltransferase | 16-Methoxy-2,3-dihydro-3-hydroxytabersonine + S-Adenosyl-L-methionine <-> S-Adenosyl-L-homocysteine + Deacetoxyvindoline + H+ | cytosol | - | IIG_RS16270 or WP_002011854.1 | -
S-Adenosyl-L-methionine:norephedrine N-methyltransferase | S-Adenosyl-L-methionine + Norephedrine <-> S-Adenosyl-L-homocysteine + Ephedrine + H+ | cytosol | - | WP_002011374.1 or IIG_RS17885 | -
S-adenosyl-L-methionine:nogalonic-acid O-methyltransferase | S-Adenosyl-L-methionine + Nogalonic acid <-> S-Adenosyl-L-homocysteine + Nogalonic acid methyl ester | cytosol | - | WP_002011374.1 or IIG_RS17885 | -
Deoxylimonate A-ring-lactonohydrolase | Deoxylimonate + H2O <-> Deoxylimononic acid D-ring-lactone + H+ | cytosol | - | IIG_RS00770 or IIG_RS14915 | -
Gamma-Coniceine reductase | gamma-Coniceine + NADPH <-> Coniine + NADP+ | cytosol | - | WP_002010035.1 | -
hydroxycinnamoyl-CoA:anthocyanidin 3,5-diglucoside 5-O-glucoside-6-O-hydroxycinnamoyltransferase | Caffeoyl-CoA + Pelargonidin 3,5-di-beta-D-glucoside <-> CoA + H+ + Pelargonidin 3-glucoside 5-caffeoylglucoside | cytosol | - | IIG_RS20625 | -
hydroxycinnamoyl-CoA:anthocyanidin 3,5-diglucoside 5-O-glucoside-6-O-hydroxycinnamoyltransferase | Caffeoyl-CoA + Delphinidin 3,5-diglucoside <-> CoA + Delphinidin 3-glucoside 5-caffoyl-glucoside + H+ | cytosol | - | IIG_RS20625 | -
hydroxycinnamoyl-CoA:anthocyanidin 3,5-diglucoside 5-O-glucoside-6-O-hydroxycinnamoyltransferase | 4-coumaroyl-CoA(4-) + Pelargonidin 3,5-di-beta-D-glucoside <-> Pelargonidin 3-O-beta-D-glucoside 5-O-(6-coumaroyl-beta-D-glucoside) + CoA | cytosol | - | IIG_RS20625 | -
hydroxycinnamoyl-CoA:anthocyanidin 3,5-diglucoside 5-O-glucoside-6-O-hydroxycinnamoyltransferase | 4-coumaroyl-CoA(4-) + Delphinidin 3,5-diglucoside <-> Delphinidin 3-O-beta-D-glucoside 5-O-(6-coumaroyl-beta-D-glucoside) + CoA | cytosol | - | IIG_RS20625 | -
hydroxycinnamoyl-CoA:anthocyanidin 3,5-diglucoside 5-O-glucoside-6-O-hydroxycinnamoyltransferase | Caffeoyl-CoA + Cyanin <-> Cyanidin 3-glucoside 5-caffeoylglucoside + CoA + H+ | cytosol | - | IIG_RS20625 | -
hydroxycinnamoyl-CoA:anthocyanidin 3,5-diglucoside 5-O-glucoside-6-O-hydroxycinnamoyltransferase | 4-coumaroyl-CoA(4-) + Cyanin <-> Cyanidin 3-O-beta-D-glucoside 5-O-(6-coumaroyl-beta-D-glucoside) + CoA | cytosol | - | IIG_RS20625 | -
Kievitone-hydrate hydro-lyase | Kievitone hydrate <-> H2O + Kievitone | cytosol | - | IIG_RS06730 | -
liquiritigenin,NADPH:oxygen oxidoreductase (licodione-forming) | 7,4-Dihydroxyflavanone + H+ + NADPH + O2 -> H2O + Licodione + NADP+ | cytosol | - | IIG_RS11610 | -
(R)-mandelate:NAD+ 2-oxidoreductase | NAD+ + (R)-Mandelate <-> Benzoylformate + H+ + NADH | cytosol | - | IIG_RS12550 or WP_002109897.1 or IIG_RS05670 or WP_002014577.1 | -
(R)-(+)-Citronellal:NAD+ Oxidoreductase | H2O + NAD+ + (R)-(+)-Citronellal <-> Citronellate + 2 H+ + NADH | cytosol | - | IIG_RS12550 or WP_002109897.1 or WP_002014577.1 or IIG_RS05670 | -
(S)-(-)-Citronellal:NAD+ Oxidoreductase | H2O + NAD+ + (S)-3,7-Dimethyloct-6-enal <-> Citronellate + 2 H+ + NADH | cytosol | - | WP_002109897.1 or IIG_RS05670 or WP_002014577.1 or IIG_RS12550 | -
violaxanthin-neoxanthin isomerase (epoxide-opening) | Violaxanthin <-> Neoxanthin | cytosol | - | IIG_RS12205 or WP_002166016.1 or WP_002012473.1 or WP_002015919.1 or WP_002014767.1 or WP_002165482.1 or WP_033710040.1 or WP_033710044.1 or WP_002166107.1 | -
violaxanthin-neoxanthin isomerase (epoxide-opening) | 9-cis-Neoxanthin <-> 9-cis-Violaxanthin | cytosol | - | WP_002165482.1 or WP_033710040.1 or WP_002014767.1 or WP_002166107.1 or WP_033710044.1 or IIG_RS12205 or WP_002166016.1 or WP_002012473.1 or WP_002015919.1 | -

Genes: IIG_RS17885, WP_002011374.1, IIG_RS13400, WP_002012616.1, IIG_RS00770, IIG_RS14915, WP_002010035.1, IIG_RS20625, IIG_RS06730, IIG_RS11610, IIG_RS16270, WP_002011854.1, IIG_RS12550, WP_002109897.1, IIG_RS05670, WP_002014577.1, IIG_RS12205, WP_002166016.1, WP_002012473.1, WP_002015919.1, WP_002014767.1, WP_002165482.1, WP_033710040.1, WP_033710044.1, WP_002166107.1

Subsystem: Flavonoid, isoflavonoid, and polyphenol metabolism